One subsystem of KBase model GCF_000025305.1, a genome-scale metabolic model of Acidaminococcus fermentans DSM 20731: 8 reactions and 7 genes.
The model file names no subsystems; reactions are grouped by the subsystem or pathway that their identifiers have in BiGG, VMH, KEGG or MetaCyc, so a group may be only a fragment of its pathway.

1. (R)-Glycerate:NAD+ oxidoreductase, EC 1.1.1.60
   NAD + Glycerate ⇌ NADH + H+ + Tartronate semialdehyde  (cytosol)
   Genes: ACFER_RS01110
   KEGG R01745

2. (R)-Glycerate:NADP+ oxidoreductase, EC 1.1.1.60
   NADP + Glycerate ⇌ NADPH + H+ + Tartronate semialdehyde  (cytosol)
   Genes: ACFER_RS01110
   KEGG R01747

3. (R,R)-tartrate hydro-lyase (oxaloacetate-forming), EC 4.2.1.32
   Tartrate → H2O + Oxaloacetate  (cytosol)
   Genes: ttdB or ttdA
   KEGG R00339

4. tartrate dehydrogenase, EC 1.1.1.93
   NAD + Tartrate ⇌ NADH + H+ + Oxaloglycolate  (cytosol)
   Genes: ACFER_RS09000
   KEGG R06180

5. meso-Tartaric acid:NAD+ oxidoreductase, EC 1.1.1.93
   NAD + meso-Tartrate ⇌ NADH + H+ + Oxaloglycolate  (cytosol)
   Genes: ACFER_RS09000
   KEGG R02545

6. 2-Phosphoglycolate phosphohydrolase, EC 3.1.3.18
   H2O + 2-Phosphoglycolate → Phosphate + Glycolate  (cytosol)
   Genes: ACFER_RS07675
   KEGG R01334

7. Glycolate:oxygen 2-oxidoreductase, EC 1.1.3.15
   O2 + Glycolate → H2O2 + Glyoxalate  (cytosol)
   Genes: ACFER_RS08820 and ACFER_RS00705
   KEGG R00475

8. glycolaldehyde:NAD+ oxidoreductase, EC 1.2.1.21
   H2O + NAD + Glycolaldehyde → NADH + 2 H+ + Glycolate  (cytosol)
   KEGG R01333

Subsystem: Glyoxylate and dicarboxylate metabolism